# Biosynthesis of secondary metabolites - Brumicola nitratireducens (part 2 of 3)
KEGG pathway gni01110
Organism: Brumicola nitratireducens (Prokaryotes > Bacteria > other Gammaproteobacteria > Brumicola)
Derived from the reference map by orthology, which does not show that the pathway is active here.

Lysine biosynthesis, DAP aminotransferase pathway, aspartate => lysine (module M00527, partly present)
(1) L-Aspartate <=> 4-Phospho-L-aspartate. Reaction R00480 (GNIT_0693, thrA), as in step 1 of module M00018.
(2) 4-Phospho-L-aspartate <=> L-Aspartate 4-semialdehyde. Reaction R02291 (asd), as in step 2 of module M00018.
(3) L-Aspartate 4-semialdehyde <=> (2S,4S)-4-Hydroxy-2,3,4,5-tetrahydrodipicolinate. L-Aspartate 4-semialdehyde + Pyruvate <=> (2S,4S)-4-Hydroxy-2,3,4,5-tetrahydrodipicolinate + H2O (R10147, EC 4.3.3.7). Catalysed by 4-hydroxy-tetrahydrodipicolinate synthase: dapA (GNIT_1767).
(4) (2S,4S)-4-Hydroxy-2,3,4,5-tetrahydrodipicolinate <=> 2,3,4,5-Tetrahydrodipicolinate. 2,3,4,5-Tetrahydrodipicolinate + NAD+ + H2O <=> (2S,4S)-4-Hydroxy-2,3,4,5-tetrahydrodipicolinate + NADH + H+ (R04198, EC 1.17.1.8). Catalysed by 4-hydroxy-tetrahydrodipicolinate reductase: dapB (GNIT_2169). Alternatively: 2,3,4,5-Tetrahydrodipicolinate + NADP+ + H2O <=> (2S,4S)-4-Hydroxy-2,3,4,5-tetrahydrodipicolinate + NADPH + H+ (R04199, EC 1.17.1.8). Catalysed by 4-hydroxy-tetrahydrodipicolinate reductase: dapB.
(5) 2,3,4,5-Tetrahydrodipicolinate <=> LL-2,6-Diaminoheptanedioate. Reaction R07613. No gene is listed for this step.
(6) LL-2,6-Diaminoheptanedioate <=> meso-2,6-Diaminoheptanedioate (R02735, EC 5.1.1.7). Catalysed by diaminopimelate epimerase: dapF (GNIT_0307).
(7) meso-2,6-Diaminoheptanedioate <=> L-Lysine. meso-2,6-Diaminoheptanedioate <=> L-Lysine + CO2 (R00451, EC 4.1.1.20). Catalysed by diaminopimelate decarboxylase: lysA (GNIT_0308).

Ubiquinone biosynthesis, prokaryotes, chorismate (+ polyprenyl-PP) => ubiquinol (module M00117, partly present)
(1) Chorismate <=> 4-Hydroxybenzoate. 4-Hydroxybenzoate + Pyruvate <=> Chorismate (R01302, EC 4.1.3.40). Catalysed by chorismate lyase: ubiC (GNIT_0068).
(2) 4-Hydroxybenzoate + all-trans-Polyprenyl diphosphate <=> 4-Hydroxy-3-polyprenylbenzoate. all-trans-Polyprenyl diphosphate + 4-Hydroxybenzoate <=> 4-Hydroxy-3-polyprenylbenzoate + Diphosphate (R05000, EC 2.5.1.39). Catalysed by 4-hydroxybenzoate polyprenyltransferase: ubiA (GNIT_0069).
(3) 4-Hydroxy-3-polyprenylbenzoate <=> 2-Polyprenylphenol. Reaction R04985. No gene is listed for this step.
(4) 2-Polyprenylphenol <=> 2-Polyprenyl-6-hydroxyphenol. 2-Polyprenylphenol + NADPH + H+ + Oxygen <=> 2-Polyprenyl-6-hydroxyphenol + NADP+ + H2O (R08768, EC 1.14.13.240). Catalysed by 2-polyprenylphenol 6-hydroxylase: GNIT_2657.
(5) 2-Polyprenyl-6-hydroxyphenol <=> 2-Polyprenyl-6-methoxyphenol. 2-Polyprenyl-6-hydroxyphenol + S-Adenosyl-L-methionine <=> 2-Polyprenyl-6-methoxyphenol + S-Adenosyl-L-homocysteine (R08769, EC 2.1.1.222). Catalysed by 2-polyprenyl-6-hydroxyphenyl methylase / 3-demethylubiquinone-9 3-methyltransferase: ubiG (GNIT_1774), ubiG (GNIT_3129).
(6) 2-Polyprenyl-6-methoxyphenol <=> 2-Methoxy-6-all-trans-polyprenyl-1,4-benzoquinol. Reaction R12658. No gene is listed for this step.
(7) 2-Methoxy-6-all-trans-polyprenyl-1,4-benzoquinol <=> 5-Methoxy-2-methyl-3-(all-trans-polyprenyl)benzene-1,4-diol. S-Adenosyl-L-methionine + 2-Methoxy-6-all-trans-polyprenyl-1,4-benzoquinol <=> S-Adenosyl-L-homocysteine + 5-Methoxy-2-methyl-3-(all-trans-polyprenyl)benzene-1,4-diol (R09737, EC 2.1.1.201). Catalysed by demethylmenaquinone methyltransferase / 2-methoxy-6-polyprenyl-1,4-benzoquinol methylase: ubiE (GNIT_0602).
(8) 5-Methoxy-2-methyl-3-(all-trans-polyprenyl)benzene-1,4-diol <=> 3-Demethylubiquinol. 5-Methoxy-2-methyl-3-(all-trans-polyprenyl)benzene-1,4-diol + Reduced acceptor + Oxygen <=> 3-Demethylubiquinol + Acceptor + H2O (R12067, EC 1.14.99.60). Catalysed by 3-demethoxyubiquinol 3-hydroxylase: ubiF (GNIT_2157).
(9) 3-Demethylubiquinol <=> Ubiquinol. S-Adenosyl-L-methionine + 3-Demethylubiquinol <=> S-Adenosyl-L-homocysteine + Ubiquinol (R12657, EC 2.1.1.64). Catalysed by 2-polyprenyl-6-hydroxyphenyl methylase / 3-demethylubiquinone-9 3-methyltransferase: ubiG.

Pantothenate biosynthesis, valine/L-aspartate => pantothenate (module M00119, partly present)
(1) L-Valine <=> 3-Methyl-2-oxobutanoic acid. Reaction R01214 (ilvE), as in step 5 of module M00019.
(2) 3-Methyl-2-oxobutanoic acid <=> 2-Dehydropantoate. 5,10-Methylenetetrahydrofolate + 3-Methyl-2-oxobutanoic acid + H2O <=> Tetrahydrofolate + 2-Dehydropantoate (R01226, EC 2.1.2.11). Catalysed by 3-methyl-2-oxobutanoate hydroxymethyltransferase: panB (GNIT_0519).
(3) 2-Dehydropantoate <=> (R)-Pantoate. (R)-Pantoate + NADP+ <=> 2-Dehydropantoate + NADPH + H+ (R02472, EC 1.1.1.169). Catalysed by 2-dehydropantoate 2-reductase: apbA (GNIT_0263), apbA (GNIT_2282).
(4) New starting compound: L-Aspartate <=> beta-Alanine. L-Aspartate <=> beta-Alanine + CO2 (R00489, EC 4.1.1.15). Catalysed by glutamate decarboxylase: gadB (GNIT_2987).
(5) (R)-Pantoate + beta-Alanine <=> Pantothenate. ATP + (R)-Pantoate + beta-Alanine <=> AMP + Diphosphate + Pantothenate (R02473, EC 6.3.2.1). Catalysed by pantoate--beta-alanine ligase: panC (GNIT_0518).

Ornithine-ammonia cycle (module M00978, partly present)
(1) Ammonia <=> L-Glutamine. ATP + L-Glutamate + Ammonia <=> ADP + Orthophosphate + L-Glutamine (R00253, EC 6.3.1.2). Catalysed by glutamine synthetase: GNIT_0584.
(2) L-Glutamine <=> Carbamoyl phosphate. 2 ATP + L-Glutamine + HCO3- + H2O <=> 2 ADP + Orthophosphate + L-Glutamate + Carbamoyl phosphate (R00575, EC 6.3.5.5). Catalysed by carbamoyl-phosphate synthase large subunit: carB (GNIT_2166); carbamoyl-phosphate synthase small subunit: carA (GNIT_2167).
(3) Carbamoyl phosphate <=> L-Citrulline. Carbamoyl phosphate + L-Ornithine <=> Orthophosphate + L-Citrulline (R01398, EC 2.1.3.3). Catalysed by ornithine carbamoyltransferase: argF (GNIT_0481).
(4) L-Citrulline <=> N-(L-Arginino)succinate. ATP + L-Citrulline + L-Aspartate <=> AMP + Diphosphate + N-(L-Arginino)succinate (R01954, EC 6.3.4.5). Catalysed by argininosuccinate synthase: argG (GNIT_0480).
(5) N-(L-Arginino)succinate <=> L-Arginine. N-(L-Arginino)succinate <=> Fumarate + L-Arginine (R01086, EC 4.3.2.1). Catalysed by argininosuccinate lyase: argH (GNIT_0479).
(6) L-Arginine <=> CO2 + Ammonia. Reaction R13308. No gene is listed for this step.

Trehalose biosynthesis, D-glucose-1P => trehalose (module M00565, partly present)
(1) D-Glucose 1-phosphate <=> ADP-glucose. ATP + D-Glucose 1-phosphate <=> Diphosphate + ADP-glucose (R00948, EC 2.7.7.27). Catalysed by glucose-1-phosphate adenylyltransferase: glgC (GNIT_1692).
(2) ADP-glucose <=> Amylose. ADP-glucose + Amylose <=> ADP + Amylose (R02421, EC 2.4.1.21). Catalysed by starch synthase: glgA (GNIT_3197).
(3) Amylose <=> Starch (R02110, EC 2.4.1.18). Catalysed by 1,4-alpha-glucan branching enzyme: glgB (GNIT_2103).
(4) Starch <=> Maltodextrin. Starch + n H2O <=> (n+1) Maltodextrin (R11261, EC 3.2.1.68). Catalysed by isoamylase: glgX (GNIT_2102).
(5) Maltodextrin <=> 1-alpha-D-[(1->4)-alpha-D-Glucosyl](n-1)-alpha-D-glucopyranoside. Reaction R01824. No gene is listed for this step.
(6) 1-alpha-D-[(1->4)-alpha-D-Glucosyl](n-1)-alpha-D-glucopyranoside <=> alpha,alpha-Trehalose. Reaction R11256. No gene is listed for this step.

Phenylalanine biosynthesis, chorismate => phenylpyruvate => phenylalanine (module M00024, partly present)
(1) Chorismate <=> Prephenate (R01715, EC 5.4.99.5). Catalysed by chorismate mutase / prephenate dehydratase: GNIT_1225; chorismate mutase / prephenate dehydrogenase: GNIT_1224.
(2) Prephenate <=> Phenylpyruvate. Prephenate <=> Phenylpyruvate + H2O + CO2 (R01373, EC 4.2.1.51). Catalysed by chorismate mutase / prephenate dehydratase: GNIT_1225.
(3) Phenylpyruvate <=> L-Phenylalanine. L-Phenylalanine + 2-Oxoglutarate <=> Phenylpyruvate + L-Glutamate (R00694, EC 2.6.1.1, 2.6.1.9). Catalysed by aspartate aminotransferase: aspC (GNIT_1916); histidinol-phosphate aminotransferase: hisC.

Zeaxanthin biosynthesis, lycopene => beta-carotene => zeaxanthin (module M01045, partly present)
(1) Lycopene <=> gamma-Carotene (R05341, EC 5.5.1.19). Catalysed by lycopene beta-cyclase: lcyB (GNIT_0398).
(2) gamma-Carotene <=> beta-Carotene (R03824, EC 5.5.1.19). Catalysed by lycopene beta-cyclase: lcyB.
(3) beta-Carotene <=> beta-Cryptoxanthin. Reaction R07558. No gene is listed for this step.
(4) beta-Cryptoxanthin <=> Zeaxanthin. Reaction R07559. No gene is listed for this step.

Further reactions
7,9,12-Octaketide intermediate 3 <=> Octaketide bicyclic intermediate. 7,9,12-Octaketide intermediate 3 <=> Octaketide bicyclic intermediate + H2O (R09305, EC 4.-.-.-). Catalysed by cyclase: GNIT_0776.
3-Oxo-OPC8-CoA <=> OPC6-CoA. OPC6-CoA + Acetyl-CoA <=> CoA + 3-Oxo-OPC8-CoA (R07891, EC 2.3.1.16). Catalysed by acetyl-CoA acyltransferase: fadA (GNIT_1205), fadA (GNIT_2933), GNIT_3171.
3-Oxo-OPC6-CoA <=> OPC4-CoA. OPC4-CoA + Acetyl-CoA <=> CoA + 3-Oxo-OPC6-CoA (R07895, EC 2.3.1.16). Catalysed by acetyl-CoA acyltransferase: fadA, GNIT_3171.
3-Oxo-OPC4-CoA <=> (+)-7-Isojasmonic acid CoA. (+)-7-Isojasmonic acid CoA + Acetyl-CoA <=> CoA + 3-Oxo-OPC4-CoA (R07899, EC 2.3.1.16). Catalysed by acetyl-CoA acyltransferase: fadA, GNIT_3171.
Acetyl-CoA <=> Acetoacetyl-CoA. 2 Acetyl-CoA <=> CoA + Acetoacetyl-CoA (R00238, EC 2.3.1.16, 2.3.1.9). Catalysed by acetyl-CoA C-acetyltransferase: GNIT_0230, GNIT_1701; acetyl-CoA acyltransferase: fadA, GNIT_3171.
2-Phosphoglycolate <=> Glycolate. 2-Phosphoglycolate + H2O <=> Glycolate + Orthophosphate (R01334, EC 3.1.3.18). Catalysed by phosphoglycolate phosphatase: gph (GNIT_1724).
Hydrogen peroxide <=> Oxygen. 2 Hydrogen peroxide <=> Oxygen + 2 H2O (R00009, EC 1.11.1.6). Catalysed by catalase: GNIT_0605.
Glycine <=> L-Serine. 5,10-Methylenetetrahydrofolate + Glycine + H2O <=> Tetrahydrofolate + L-Serine (R00945, EC 2.1.2.1). Catalysed by glycine hydroxymethyltransferase: GNIT_1102.
Hydroxypyruvate <=> D-Glycerate. D-Glycerate + NAD+ <=> Hydroxypyruvate + NADH + H+ (R01388, EC 1.1.1.29). Catalysed by glycerate dehydrogenase: GNIT_0596.
D-Glycerate <=> 3-Phospho-D-glycerate. ATP + D-Glycerate <=> ADP + 3-Phospho-D-glycerate (R01514, EC 2.7.1.31). Catalysed by D-glycerate 3-kinase: GNIT_1748.
Glycine <=> Ammonia. Glycine + Tetrahydrofolate + NAD+ <=> 5,10-Methylenetetrahydrofolate + Ammonia + CO2 + NADH + H+ (R01221, EC 1.4.1.27). Catalysed by glycine cleavage system P protein (glycine dehydrogenase): gcvP (GNIT_2646); dihydrolipoyl dehydrogenase: GNIT_2671; glycine cleavage system T protein (aminomethyltransferase): gcvT (GNIT_2648); glycine cleavage system H protein: gcvH (GNIT_2647).
1,4-Dihydroxy-2-naphthoate + all-trans-Polyprenyl diphosphate <=> Demethylmenaquinol. all-trans-Polyprenyl diphosphate + 1,4-Dihydroxy-2-naphthoate <=> Demethylmenaquinol + Diphosphate + CO2 (R10757, EC 2.5.1.74). Catalysed by 1,4-dihydroxy-2-naphthoate polyprenyltransferase: menA (GNIT_0611).
Demethylmenaquinol <=> Menaquinol. Demethylmenaquinol + S-Adenosyl-L-methionine <=> Menaquinol + S-Adenosyl-L-homocysteine (R09736, EC 2.1.1.163). Catalysed by demethylmenaquinone methyltransferase / 2-methoxy-6-polyprenyl-1,4-benzoquinol methylase: ubiE.
D-Mannose 6-phosphate <=> D-Mannose 1-phosphate (R01818, EC 5.4.2.8). Catalysed by phosphomannomutase: GNIT_2036.
D-Mannose 1-phosphate <=> GDP-mannose. GTP + D-Mannose 1-phosphate <=> Diphosphate + GDP-mannose (R00885, EC 2.7.7.13). Catalysed by mannose-1-phosphate guanylyltransferase: manC (GNIT_2037).
Anthraniloyl-CoA <=> 2-Methylquinolin-4-ol. Anthraniloyl-CoA + 2 Malonyl-CoA <=> 2-Methylquinolin-4-ol + 3 CO2 + 3 CoA (R12049, EC 2.3.1.-). Catalysed by acyl carrier protein: acpP (GNIT_1732), GNIT_2865.
Indoleglycerol phosphate <=> Indole. Indoleglycerol phosphate <=> Indole + D-Glyceraldehyde 3-phosphate (R02340, EC 4.2.1.20). Catalysed by tryptophan synthase alpha chain: trpA; tryptophan synthase beta chain: trpB.
L-Methionine <=> S-Adenosyl-L-methionine. Orthophosphate + Diphosphate + S-Adenosyl-L-methionine <=> ATP + L-Methionine + H2O (R00177, EC 2.5.1.6). Catalysed by S-adenosylmethionine synthetase: GNIT_2732.
L-Tryptophan <=> 7-Chloro-L-tryptophan. L-Tryptophan + FADH2 + Cl- + Oxygen + H+ <=> 7-Chloro-L-tryptophan + FAD + 2 H2O (R09570, EC 1.14.19.9). Catalysed by tryptophan 7-halogenase: GNIT_3223, GNIT_3226.
delta-Carotene <=> alpha-Carotene (R06962, EC 5.5.1.19). Catalysed by lycopene beta-cyclase: lcyB.
L-Arogenate <=> L-Phenylalanine. L-Arogenate <=> L-Phenylalanine + H2O + CO2 (R00691, EC 4.2.1.51). Catalysed by chorismate mutase / prephenate dehydratase: GNIT_1225.
L-Glutamate + L-Cysteine => gamma-L-Glutamyl-L-cysteine. ATP + L-Glutamate + L-Cysteine <=> ADP + Orthophosphate + gamma-L-Glutamyl-L-cysteine (R00894, EC 6.3.2.2). Catalysed by glutamate---cysteine ligase: gshA (GNIT_2278).
trans,trans-Farnesyl diphosphate <=> di-trans,poly-cis-Undecaprenyl diphosphate. trans,trans-Farnesyl diphosphate + 8 Isopentenyl diphosphate <=> di-trans,poly-cis-Undecaprenyl diphosphate + 8 Diphosphate (R06447, EC 2.5.1.31). Catalysed by undecaprenyl diphosphate synthase: uppS (GNIT_2453).
trans,trans-Farnesyl diphosphate <=> all-trans-Octaprenyl diphosphate. trans,trans-Farnesyl diphosphate + 5 Isopentenyl diphosphate <=> all-trans-Octaprenyl diphosphate + 5 Diphosphate (R09248, EC 2.5.1.90). Catalysed by octaprenyl-diphosphate synthase: ispB (GNIT_2929).
Acyl-carrier protein + Malonyl-CoA <=> Malonyl-[acyl-carrier protein]. Malonyl-CoA + Acyl-carrier protein <=> CoA + Malonyl-[acyl-carrier protein] (R01626, EC 2.3.1.39). Catalysed by [acyl-carrier-protein] S-malonyltransferase: fabD (GNIT_1730).
Acetyl-CoA <=> Malonyl-CoA. ATP + Acetyl-CoA + HCO3- <=> ADP + Orthophosphate + Malonyl-CoA (R00742, EC 6.4.1.2). Catalysed by acetyl-CoA carboxylase, biotin carboxylase subunit: accC (GNIT_3448); acetyl-CoA carboxylase carboxyl transferase subunit alpha: accA (GNIT_2442); acetyl-CoA carboxylase carboxyl transferase subunit beta: accD (GNIT_1444); acetyl-CoA carboxylase biotin carboxyl carrier protein: accB (GNIT_3447).
Acetaldehyde <=> Acetate. Acetaldehyde + NAD+ + H2O <=> Acetate + NADH + H+ (R00710, EC 1.2.1.3). Catalysed by aldehyde dehydrogenase (NAD+): GNIT_0627; alcohol / (R,R)-butanediol / aldehyde dehydrogenase: GNIT_0419.
Acetate <=> Acetyl-CoA. ATP + Acetate + CoA <=> AMP + Diphosphate + Acetyl-CoA (R00235, EC 6.2.1.1). Catalysed by acetyl-CoA synthetase: GNIT_2791, GNIT_2869.
Propanoyl-CoA + Acetyl-CoA <=> 2-Methylacetoacetyl-CoA. Propanoyl-CoA + Acetyl-CoA <=> CoA + 2-Methylacetoacetyl-CoA (R00927, EC 2.3.1.16). Catalysed by acetyl-CoA acyltransferase: fadA, GNIT_3171.
cis-beta-D-Glucosyl-2-hydroxycinnamate <=> cis-2-Hydroxycinnamate. cis-beta-D-Glucosyl-2-hydroxycinnamate + H2O <=> cis-2-Hydroxycinnamate + D-Glucose (R04998, EC 3.2.1.21). Catalysed by beta-glucosidase: bglX (GNIT_3217), GNIT_3284.
Malonyl-CoA <=> Dodecanoyl-[acyl-carrier protein]. Malonyl-CoA + Acetyl-CoA <=> Dodecanoyl-[acyl-carrier protein] (R11671). Catalysed by 3-oxoacyl-[acyl-carrier protein] reductase: fabG (GNIT_1731), GNIT_2385; [acyl-carrier-protein] S-malonyltransferase: fabD.
L-Aspartate <=> Oxaloacetate. L-Aspartate + 2-Oxoglutarate <=> Oxaloacetate + L-Glutamate (R00355, EC 2.6.1.1). Catalysed by aspartate aminotransferase: aspC.
Oxaloacetate <=> Phosphoenolpyruvate. ATP + Oxaloacetate <=> ADP + Phosphoenolpyruvate + CO2 (R00341, EC 4.1.1.49). Catalysed by phosphoenolpyruvate carboxykinase (ATP): pckA (GNIT_3293).
Pyruvate <=> Phosphoenolpyruvate. ATP + Pyruvate + H2O <=> AMP + Phosphoenolpyruvate + Orthophosphate (R00199, EC 2.7.9.2). Catalysed by pyruvate, water dikinase: GNIT_1617, GNIT_3372.
Pyruvate <=> Phosphoenolpyruvate. ATP + Pyruvate <=> ADP + Phosphoenolpyruvate (R00200, EC 2.7.1.40). Catalysed by pyruvate kinase: GNIT_2113.
Pyruvate <=> Acetyl-CoA. Pyruvate + CoA + NAD+ <=> Acetyl-CoA + CO2 + NADH + H+ (R00209, EC 1.2.1.104). Catalysed by pyruvate dehydrogenase E1 component subunit alpha: GNIT_2868; pyruvate dehydrogenase E1 component subunit beta: GNIT_2867; pyruvate dehydrogenase E1 component: aceE (GNIT_2673); dihydrolipoyl dehydrogenase: GNIT_2671; pyruvate dehydrogenase E2 component (dihydrolipoyllysine-residue acetyltransferase): GNIT_2672, GNIT_2866.
Sinapyl alcohol <=> Syringyl lignin (R03919, EC 1.11.1.21). Catalysed by catalase-peroxidase: katG (GNIT_3085), katG (GNIT_3243).
Dopamine <=> 3,4-Dihydroxyphenylacetaldehyde. Dopamine + H2O + Oxygen <=> 3,4-Dihydroxyphenylacetaldehyde + Ammonia + Hydrogen peroxide (R04300, EC 1.4.3.4). Catalysed by monoamine oxidase: GNIT_0252.
L-Tyrosine <=> 3-(4-Hydroxyphenyl)pyruvate. L-Tyrosine + 2-Oxoglutarate <=> 3-(4-Hydroxyphenyl)pyruvate + L-Glutamate (R00734, EC 2.6.1.1, 2.6.1.9). Catalysed by aspartate aminotransferase: aspC; histidinol-phosphate aminotransferase: hisC.
Coniferyl alcohol <=> Guaiacyl lignin (R02596, EC 1.11.1.21). Catalysed by catalase-peroxidase: katG.
4-Coumaryl alcohol <=> p-Hydroxyphenyl lignin (R04007, EC 1.11.1.21). Catalysed by catalase-peroxidase: katG.
all-trans-Neurosporene <=> beta-Zeacarotene (R04801, EC 5.5.1.19). Catalysed by lycopene beta-cyclase: lcyB.
Dimethylallyl diphosphate <=> tRNA containing 6-isopentenyladenosine. Dimethylallyl diphosphate + tRNA adenine <=> Diphosphate + tRNA containing 6-isopentenyladenosine (R01122, EC 2.5.1.75). Catalysed by tRNA dimethylallyltransferase: miaA (GNIT_3142).
Dimethylallyl diphosphate <=> 1-Hydroxy-2-methyl-2-butenyl 4-diphosphate. Dimethylallyl diphosphate + 2 Oxidized ferredoxin + H2O <=> 1-Hydroxy-2-methyl-2-butenyl 4-diphosphate + 2 Reduced ferredoxin + 2 H+ (R08210, EC 1.17.7.4). Catalysed by 4-hydroxy-3-methylbut-2-en-1-yl diphosphate reductase: lytB.
Menaquinone <=> Menaquinol. Menaquinone + H+ + NADH <=> Menaquinol + NAD+ (R02964, EC 1.6.5.2). Catalysed by NAD(P)H dehydrogenase (quinone): wrbA (GNIT_1761), wrbA (GNIT_3428).
Phylloquinol <=> Phylloquinone. Phylloquinone + NADH + H+ <=> Phylloquinol + NAD+ (R03816, EC 1.6.5.2). Catalysed by NAD(P)H dehydrogenase (quinone): wrbA.
L-Valine <=> 3-Methyl-2-oxobutanoic acid. L-Valine + Pyruvate <=> 3-Methyl-2-oxobutanoic acid + L-Alanine (R01215, EC 2.6.1.66). Catalysed by alanine-synthesizing transaminase: GNIT_1743.
L-Valine <=> 3-Methyl-2-oxobutanoic acid. L-Valine + H2O + NAD+ <=> 3-Methyl-2-oxobutanoic acid + Ammonia + NADH + H+ (R01434, EC 1.4.1.9). Catalysed by leucine dehydrogenase: GNIT_2308.
L-Isoleucine <=> (S)-3-Methyl-2-oxopentanoic acid. L-Isoleucine + NAD+ + H2O <=> (S)-3-Methyl-2-oxopentanoic acid + Ammonia + NADH + H+ (R02196, EC 1.4.1.9). Catalysed by leucine dehydrogenase: GNIT_2308.
2-Oxoglutarate <=> Succinyl-CoA. 2-Oxoglutarate + CoA + NAD+ <=> Succinyl-CoA + CO2 + NADH + H+ (R08549, EC 1.2.1.105). Catalysed by 2-oxoglutarate dehydrogenase E1 component: GNIT_2029; dihydrolipoyl dehydrogenase: GNIT_2671; 2-oxoglutarate dehydrogenase E2 component (dihydrolipoamide succinyltransferase): GNIT_2028.
L-Glutamate <=> 2-Oxoglutarate. 2 L-Glutamate + NADP+ <=> L-Glutamine + 2-Oxoglutarate + NADPH + H+ (R00114, EC 1.4.1.13). Catalysed by glutamate synthase (NADPH) large chain: gltB (GNIT_0877); glutamate synthase (NADPH) small chain: gltD (GNIT_0876).
L-Glutamate <=> L-Glutamyl 5-phosphate. ATP + L-Glutamate <=> ADP + L-Glutamyl 5-phosphate (R00239, EC 2.7.2.11). Catalysed by glutamate 5-kinase: proB (GNIT_0750), proB (GNIT_3587).
L-Glutamate <=> N-Acetyl-L-glutamate. Acetyl-CoA + L-Glutamate <=> CoA + N-Acetyl-L-glutamate (R00259, EC 2.3.1.1). Catalysed by amino-acid N-acetyltransferase: argA (GNIT_0478).
N-Acetyl-L-glutamate <=> N-Acetyl-L-glutamate 5-phosphate. ATP + N-Acetyl-L-glutamate <=> ADP + N-Acetyl-L-glutamate 5-phosphate (R02649, EC 2.7.2.8). Catalysed by acetylglutamate kinase: argB (GNIT_0482).
Uroporphyrinogen I <=> Coproporphyrinogen I. Uroporphyrinogen I <=> Coproporphyrinogen I + 4 CO2 (R04972, EC 4.1.1.37). Catalysed by uroporphyrinogen decarboxylase: hemE.
Heme <=> Heme O. Heme + H2O + trans,trans-Farnesyl diphosphate <=> Heme O + Diphosphate (R07411, EC 2.5.1.141). Catalysed by heme o synthase: cyoE (GNIT_3560).
Heme O <=> Heme A. Heme O + H2O + 2 Acceptor <=> Heme A + 2 Reduced acceptor (R07412, EC 1.17.99.9). Catalysed by heme a synthase: GNIT_3561.
3-Phospho-D-glycerate <=> 3-Phospho-D-glyceroyl phosphate. ATP + 3-Phospho-D-glycerate <=> ADP + 3-Phospho-D-glyceroyl phosphate (R01512, EC 2.7.2.3). Catalysed by phosphoglycerate kinase: GNIT_2728.
3-Phospho-D-glycerate <=> 3-Phosphonooxypyruvate. 3-Phospho-D-glycerate + NAD+ <=> 3-Phosphonooxypyruvate + NADH + H+ (R01513, EC 1.1.1.95). Catalysed by D-3-phosphoglycerate dehydrogenase / 2-oxoglutarate reductase: serA (GNIT_2664).
L-Serine <=> Pyruvate. L-Serine <=> Pyruvate + Ammonia (R00220, EC 4.3.1.17, 4.3.1.19). Catalysed by L-serine dehydratase: sdaA (GNIT_1955); threonine dehydratase: ilvA (GNIT_0779), ilvA (GNIT_3574).
L-Serine <=> O-Phospho-L-serine. O-Phospho-L-serine + H2O <=> L-Serine + Orthophosphate (R00582, EC 3.1.3.3). Catalysed by phosphoserine phosphatase: serB (GNIT_1092).
O-Phospho-L-serine <=> 3-Phosphonooxypyruvate. O-Phospho-L-serine + 2-Oxoglutarate <=> 3-Phosphonooxypyruvate + L-Glutamate (R04173, EC 2.6.1.52). Catalysed by phosphoserine aminotransferase: serC (GNIT_1777).
L-Cystathionine <=> L-Cysteine. L-Cystathionine + H2O <=> L-Cysteine + Ammonia + 2-Oxobutanoate (R01001, EC 4.4.1.1). Catalysed by cystathionine gamma-lyase: GNIT_2090.
L-Cystathionine <=> L-Homocysteine. L-Cystathionine + H2O <=> L-Homocysteine + Ammonia + Pyruvate (R01286, EC 4.4.1.13). Catalysed by cysteine-S-conjugate beta-lyase: patB (GNIT_0573).
L-Homocysteine <=> L-Methionine. 5-Methyltetrahydrofolate + L-Homocysteine <=> Tetrahydrofolate + L-Methionine (R00946, EC 2.1.1.13). Catalysed by 5-methyltetrahydrofolate--homocysteine methyltransferase: metH (GNIT_2335).
2-(2'-Methylthio)ethylmalic acid <=> 3-(2'-Methylthio)ethylmalic acid (R08620, EC 4.2.1.170). Catalysed by 3-isopropylmalate/(R)-2-methylmalate dehydratase large subunit: leuC.
2-Oxo-5-methylthiopentanoic acid <=> Homomethionine. 2-Oxo-5-methylthiopentanoic acid + L-Amino acid <=> Homomethionine + 2-Oxo acid (R08622, EC 2.6.1.-). Catalysed by branched-chain amino acid aminotransferase: ilvE.
2-Phospho-D-glycerate <=> Phosphoenolpyruvate. 2-Phospho-D-glycerate <=> Phosphoenolpyruvate + H2O (R00658, EC 4.2.1.11). Catalysed by enolase 1/2/3: GNIT_2511.
2-Phospho-D-glycerate <=> 3-Phospho-D-glycerate (R01518, EC 5.4.2.12). Catalysed by 2,3-bisphosphoglycerate-independent phosphoglycerate mutase: gpm (GNIT_0499).
Ammonia <=> L-Glutamine. L-Glutamine + H2O <=> L-Glutamate + Ammonia (R00256, EC 3.5.1.2, 6.3.5.5). Catalysed by glutaminase: GNIT_0245; carbamoyl-phosphate synthase large subunit: carB; carbamoyl-phosphate synthase small subunit: carA.
L-Proline <=> (S)-1-Pyrroline-5-carboxylate. L-Proline + NAD+ <=> (S)-1-Pyrroline-5-carboxylate + NADH + H+ (R01248, EC 1.5.1.2). Catalysed by pyrroline-5-carboxylate reductase: GNIT_2746.
L-Proline <=> (S)-1-Pyrroline-5-carboxylate. L-Proline + NADP+ <=> (S)-1-Pyrroline-5-carboxylate + NADPH + H+ (R01251, EC 1.5.1.2). Catalysed by pyrroline-5-carboxylate reductase: GNIT_2746.
L-Proline <=> (S)-1-Pyrroline-5-carboxylate. L-Proline + Quinone <=> (S)-1-Pyrroline-5-carboxylate + Hydroquinone (R01253, EC 1.5.5.2). Catalysed by RHH-type transcriptional regulator, proline utilization regulon repressor / proline dehydrogenase / delta 1-pyrroline-5-carboxylate dehydrogenase: putA (GNIT_2912).
ATP + Glycerol <=> ADP + sn-Glycerol 3-phosphate (R00847, EC 2.7.1.30). Catalysed by glycerol kinase: glpK (GNIT_1358).
Links D-Glyceraldehyde and D-Glycerate. D-Glyceraldehyde + NAD+ + H2O <=> D-Glycerate + NADH + H+ (R01752, EC 1.2.1.3). Catalysed by aldehyde dehydrogenase (NAD+): GNIT_0627.
Links Triacylglycerol and 1,2-Diacyl-sn-glycerol. Triacylglycerol + H2O <=> 1,2-Diacyl-sn-glycerol + Fatty acid (R02250, EC 3.1.1.3). Catalysed by TAG lipase / steryl ester hydrolase / phospholipase A2 / LPA acyltransferase: GNIT_1292.
CDP-diacylglycerol <=> Phosphatidylserine. CDP-diacylglycerol + L-Serine <=> CMP + Phosphatidylserine (R01800, EC 2.7.8.8). Catalysed by CDP-diacylglycerol---serine O-phosphatidyltransferase: GNIT_1131.
Phosphatidylserine <=> Phosphatidylethanolamine. Phosphatidylserine <=> Phosphatidylethanolamine + CO2 (R02055, EC 4.1.1.65). Catalysed by phosphatidylserine decarboxylase: psd (GNIT_2974).
Phosphatidate <=> CDP-diacylglycerol. CTP + Phosphatidate <=> Diphosphate + CDP-diacylglycerol (R01799, EC 2.7.7.41). Catalysed by phosphatidate cytidylyltransferase: cdsA (GNIT_2452).
Phosphatidate <=> 1-Acyl-sn-glycerol 3-phosphate. Phosphatidate + CoA <=> 1-Acyl-sn-glycerol 3-phosphate + Acyl-CoA (R02241, EC 2.3.1.51). Catalysed by 1-acyl-sn-glycerol-3-phosphate acyltransferase: plsC (GNIT_0863); TAG lipase / steryl ester hydrolase / phospholipase A2 / LPA acyltransferase: GNIT_1292.
1,2-Diacyl-sn-glycerol <=> Phosphatidate. ATP + 1,2-Diacyl-sn-glycerol <=> ADP + Phosphatidate (R02240, EC 2.7.1.107). Catalysed by diacylglycerol kinase (ATP): GNIT_0915, dgkA (GNIT_2624).
Links Triacylglycerol and 1,2-Diacyl-sn-glycerol. Triacylglycerol + CoA <=> 1,2-Diacyl-sn-glycerol + Acyl-CoA (R02251, EC 2.3.1.20). Catalysed by wax synthase / diacylglycerol O-acyltransferase: GNIT_1288.
